One subsystem of KBase model GCF_000331735.1, a genome-scale metabolic model of Myxococcus stipitatus DSM 14675: 6 reactions and 6 genes.
The model file names no subsystems; reactions are grouped by the subsystem or pathway that their identifiers have in BiGG, VMH, KEGG or MetaCyc, so a group may be only a fragment of its pathway.

1. Lactose galactohydrolase, EC 3.2.1.108, 3.2.1.23
   H2O + LACT <-> D-Glucose + Galactose  (cytosol)
   Genes: MYSTI_RS21545 and MYSTI_RS34370
   KEGG R06114

2. Amylomaltase (maltohexaose), EC 2.4.1.25
   Maltose + Maltohexaose <-> D-Glucose + Maltoheptaose  (cytosol)
   Genes: MYSTI_RS35105 and MYSTI_RS02560

3. Acetyl-CoA:maltose O-acetyltransferase, EC 2.3.1.79
   Acetyl-CoA + Maltose -> CoA + Acetyl-maltose  (cytosol)
   Genes: MYSTI_RS01590
   KEGG R06251

4. Glycolate oxidase
   Glycolate + Ubiquinone-8 <-> Glyoxalate + Ubiquinol-8  (cytosol)
   Genes: MYSTI_RS40125

5. Glycolate oxidase
   Glycolate + Menaquinone 8 -> Glyoxalate + Menaquinol 8  (cytosol)
   Genes: MYSTI_RS40125

6. Glycolate oxidase
   Glycolate + 2-Demethylmenaquinone 8 -> Glyoxalate + 2-Demethylmenaquinol 8  (cytosol)
   Genes: MYSTI_RS40125

Genes: MYSTI_RS21545, MYSTI_RS34370, MYSTI_RS01590, MYSTI_RS40125, MYSTI_RS35105, MYSTI_RS02560

Subsystem: Alternate Carbon Metabolism